Arginine and proline metabolism in Homo sapiens
Subsystem of BtaSBML2964 (kaist-sbml/BtaSBML2964), a genome-scale metabolic model of Homo sapiens. It holds 100 reactions and 58 genes.

1. Carbamoyl-phosphate:L-ornithine carbamoyltransferase (MAR03809), EC 2.1.3.3
   citrulline + H+ + Pi <=> carbamoyl-phosphate + ornithine  (mitochondria)
   Genes: OTC
   Evidence: PMID 12788037, 893420

2. L-Ornithine:2-oxo-acid aminotransferase (MAR03807), EC 2.6.1.13
   AKG + ornithine <=> glutamate + L-glutamate 5-semialdehyde  (mitochondria)
   Genes: OAT
   Evidence: PMID 11465067, 3816496, 6819292

3. L-glutamate gamma-semialdehyde:NAD+ oxidoreductase (MAR03806), EC 1.5.1.12
   glutamate + 2 H+ + NADH <=> H2O + L-glutamate 5-semialdehyde + NAD+  (mitochondria)
   Genes: ALDH4A1
   Evidence: PMID 1286669, 2211729

4. MAR03820, EC 1.5.1.12
   1-pyrroline-5-carboxylate + H+ + H2O <=> L-glutamate 5-semialdehyde  (mitochondria)
   Genes: ALDH4A1
   Evidence: PMID 1286669, 2211729, 8621661

5. ATP:L-glutamate 5-phosphotransferase (MAR03895), EC 2.7.2.11
   ATP + glutamate => ADP + glutamyl-5-phosphate  (mitochondria)
   Genes: ALDH18A1
   Evidence: PMID 10736367, 8761662

6. L-glutamate-5-semialdehyde:NADP+ 5-oxidoreductase (phosphorylating) (MAR03897), EC 1.2.1.41
   glutamyl-5-phosphate + H+ + NADPH => L-glutamate 5-semialdehyde + NADP+ + Pi  (mitochondria)
   Genes: ALDH18A1
   Evidence: PMID 10736367, 8761662

7. acetyl-CoA:L-glutamate N-acetyltransferase (MAR08416)
   acetyl-CoA + glutamate => CoA + H+ + N-acetyl-L-glutamate  (mitochondria)
   Genes: NAGS

8. L-Arginine amidinohydrolase (MAR03816), EC 3.5.3.1
   arginine + H2O => ornithine + urea  (cytosol)
   Genes: ARG2 or ARG1
   Evidence: PMID 12055339, 3583682, 743206, 9144563

9. L-ornithine carboxy-lyase (putrescine-forming) (MAR04212), EC 4.1.1.17
   H+ + ornithine => CO2 + putrescine  (cytosol)
   Genes: ODC1
   Evidence: PMID 10623504, 15670771, 6853503, 8608396

10. S-adenosylmethioninamine:putrescine 3-aminopropyltransferase (MAR04075), EC 2.5.1.16
   putrescine + S-adenosylmethioninamine => 5-methylthioadenosine + H+ + spermidine  (cytosol)
   Genes: SRM
   Evidence: PMID 2730590, 3109311

11. S-methyl-5'-thioadenosine:phosphate S-methyl-5-thio-alpha-D-ribosyl-transferase (MAR05384), EC 2.4.2.28
   5-methylthioadenosine + Pi => adenine + methylthioribose-1p  (cytosol)
   Genes: MTAP
   Evidence: PMID 1903946, 415762, 5378381, 7732755

12. S-adenosylmethioninamine:spermidine 3-aminopropyltransferase (MAR04077), EC 2.5.1.16, 2.5.1.22
   S-adenosylmethioninamine + spermidine => 5-methylthioadenosine + H+ + spermine  (cytosol)
   Genes: SMS or SRM
   Evidence: PMID 2730590, 3109311

13. MAR06929, EC 2.3.1.57
   CoA + H+ + N1-acetylspermine <=> acetyl-CoA + spermine  (cytosol)
   Genes: SAT2 or SAT1
   Evidence: PMID 10978316

14. MAR06938, EC 2.3.1.57
   CoA + H+ + N1-acetylspermidine <=> acetyl-CoA + spermidine  (cytosol)
   Genes: SAT2 or SAT1
   Evidence: PMID 10978316

15. MAR06940
   CoA + H+ + N8-acetylspermidine <=> acetyl-CoA + spermidine  (cytosol)

16. MAR06956
   CoA + H+ + N1,N12-diacetylspermine <=> acetyl-CoA + N1-acetylspermine  (cytosol)

17. MAR06960
   CoA + H+ + N1,N8-diacetylspermidine <=> acetyl-CoA + N1-acetylspermidine  (cytosol)

18. acetyl-CoA:putrescine N-acetyltransferase (MAR08603), EC 2.3.1.57
   acetyl-CoA + putrescine => CoA + H+ + N-acetylputrescine  (cytosol)
   Genes: SAT2 or SAT1

19. N-Acetylputrescine:oxygen oxidoreductase(deaminating)(flavin-containing) (MAR08604), EC 1.4.3.4
   H2O + N-acetylputrescine + O2 => H+ + H2O2 + N4-acetylaminobutanal + NH3  (cytosol)
   Genes: AOC3 or MAOA or MAOB or AOC1 or AOC2

20. N4-Acetylaminobutanal:NAD+ oxidoreductase (MAR08605), EC 1.2.1.3
   H2O + N4-acetylaminobutanal + NAD+ => 4-acetamidobutanoate + 2 H+ + NADH  (cytosol)
   Genes: ALDH7A1 or ALDH1B1 or ALDH3A2 or ALDH9A1 or ALDH2

21. N1-acetylspermidine:oxygen oxidoreductase (3-acetamidopropanal-forming) (MAR06961), EC 1.5.3.13, 1.5.3.16
   H2O + N1-acetylspermidine + O2 => acetamidopropanal + H2O2 + putrescine  (cytosol)
   Genes: SMOX or PAOX
   Evidence: PMID 11454677, 9359869, 11454677, 9359869, 9359869, 11454677, 11454677, 9359869, 9359869, 11454677, 11454677, 9359869, 11454677, 9359869, 11454677, 9359869, 9359869, 11454677, 11454677, 9359869

22. Putrescine:oxygen oxidoreductase (deaminating) (MAR08606), EC 1.4.3.22
   H2O + O2 + putrescine => 4-aminobutanal + H+ + H2O2 + NH3  (cytosol)
   Genes: AOC1 or AOC2

23. N1-acetylspermine:oxygen oxidoreductase (3-acetamidopropanal-forming) (MAR06958), EC 1.5.3.13, 1.5.3.16
   H2O + N1-acetylspermine + O2 => acetamidopropanal + H2O2 + spermidine  (cytosol)
   Genes: SMOX or PAOX
   Evidence: PMID 11454677, 9359869, 9359869, 11454677, 11454677, 9359869, 11454677, 9359869, 11454677, 9359869, 11454677, 9359869, 9359869, 11454677, 11454677, 9359869, 9359869, 11454677, 11454677, 9359869

24. MAR06941, EC 1.4.3.6, 1.4.3.21, 1.4.3.22
   H2O + O2 + spermidine => H+ + H2O2 + NH3 + spermidine monoaldehyde 1  (cytosol)
   Genes: AOC3 or AOC1 or AOC2
   Evidence: PMID 10047787, 7040832

25. MAR06947, EC 1.4.3.6, 1.4.3.21, 1.4.3.22
   H2O + O2 + spermidine monoaldehyde 1 => H+ + H2O2 + NH3 + spermidine dialdehyde  (cytosol)
   Genes: AOC3 or AOC1 or AOC2
   Evidence: PMID 7040832, 10047787

26. MAR06953, EC 1.2.1.-
   H2O + NAD+ + spermidine monoaldehyde 1 => 2 H+ + NADH + putreanine  (cytosol)
   Genes: ALDH8A1 or FAR2 or FAR1
   Evidence: PMID 7040832, 10047787

27. MAR06944, EC 1.4.3.6, 1.4.3.21, 1.4.3.22
   H2O + O2 + spermidine => H+ + H2O2 + NH3 + spermidine monoaldehyde 2  (cytosol)
   Genes: AOC3 or AOC1 or AOC2
   Evidence: PMID 7040832, 10047787

28. MAR06950, EC 1.4.3.6, 1.4.3.21, 1.4.3.22
   H2O + O2 + spermidine monoaldehyde 2 => H+ + H2O2 + NH3 + spermidine dialdehyde  (cytosol)
   Genes: AOC3 or AOC1 or AOC2
   Evidence: PMID 10047787, 7040832

29. MAR06954, EC 1.2.1.-
   H2O + NAD+ + spermidine monoaldehyde 2 => 2 H+ + isoputreanine + NADH  (cytosol)
   Genes: ALDH8A1 or FAR2 or FAR1
   Evidence: PMID 7040832, 10047787

30. spermidine:NAD+ oxidoreductase (MAR06965), EC 2.5.1.46
   dehydrospermidine + H+ + NADH <=> NAD+ + spermidine  (cytosol)
   Genes: DHPS
   Evidence: PMID 9188485, 9188485, 9188485, 9188485

31. MAR06967, EC 2.5.1.46
   1,3-diaminopropane + deoxyhypusine <=> lysine + spermidine  (cytosol)
   Genes: DHPS
   Evidence: PMID 9188485, 9188485, 9188485, 9188485

32. MAR06931, EC 1.4.3.6, 1.4.3.21, 1.4.3.22
   H2O + O2 + spermine => H+ + H2O2 + NH3 + spermine monoaldehyde  (cytosol)
   Genes: AOC3 or AOC1 or AOC2
   Evidence: PMID 7040832, 10047787

33. MAR06934, EC 1.4.3.6, 1.4.3.21, 1.4.3.22
   H2O + O2 + spermine monoaldehyde => H+ + H2O2 + NH3 + spermine dialdehyde  (cytosol)
   Genes: AOC3 or AOC1 or AOC2
   Evidence: PMID 10047787, 7040832

34. MAR06973, EC 1.2.1.-
   2 H+ + NADH + spermic acid 1 <=> H2O + NAD+ + spermine monoaldehyde  (cytosol)
   Genes: ALDH8A1 or FAR2 or FAR1
   Evidence: PMID 10047787, 7040832

35. N2-Acetyl-L-ornithine amidohydrolase (MAR08425), EC 3.5.1.14
   H2O + N-acetylornithine <=> acetate + ornithine  (cytosol)
   Genes: ACY1

36. L-Arginine iminohydrolase (MAR03832), EC 3.5.3.6
   arginine + H2O => citrulline + H+ + NH3  (cytosol)

37. carbonate hydro-lyase (carbon-dioxide-forming) (MAR03956), EC 4.2.1.1
   CO2 + H2O => H+ + HCO3-  (mitochondria)
   Genes: CA5A or CA5B

38. S-adenosyl-L-methionine carboxy-lyase [S-adenosyl 3-(methylsulfanyl)propylamine-forming] (MAR04073), EC 4.1.1.50
   H+ + SAM => CO2 + S-adenosylmethioninamine  (cytosol)
   Genes: AMD1
   Evidence: PMID 1764068

39. L-arginine,NADPH:oxygen oxidoreductase (N-(omega)-hydroxyarginine-forming) (MAR04190), EC 1.14.13.39
   arginine + H+ + NADPH + O2 <=> H2O + N-(omega)-hydroxyarginine + NADP+  (cytosol)
   Genes: NOS2 or NOS3 or NOS1
   Evidence: PMID 11125020, 7515853

40. N-(omega)-Hydroxyarginine,NADPH:oxygen oxidoreductase (nitric-oxide-forming) (MAR03993), EC 1.14.13.39
   2 N-(omega)-hydroxyarginine + NADPH + 2 O2 => 2 citrulline + H+ + 2 H2O + NADP+ + 2 NO  (cytosol)
   Genes: NOS2 or NOS3 or NOS1

41. L-arginine carboxy-lyase (agmatine-forming) (MAR04191), EC 4.1.1.19
   arginine + H+ => agmatine + CO2  (mitochondria)
   Genes: AZIN2
   Evidence: PMID 10800966, 14738999

42. Agmatine amidinohydrolase (MAR04424), EC 3.5.3.11
   agmatine + H2O => putrescine + urea  (mitochondria)
   Genes: AGMAT
   Evidence: PMID 11804860, 14648699

43. L-ornithine carboxy-lyase (putrescine-forming) (MAR04422), EC 4.1.1.17
   H+ + ornithine => CO2 + putrescine  (extracellular)
   Genes: ODC1
   Evidence: PMID 10623504, 15670771, 6853503, 8608396

44. Putrescine:oxygen oxidoreductase (deaminating) (MAR04423), EC 1.4.3.10, 1.4.3.6
   H2O + O2 + putrescine => 4-aminobutanal + H+ + H2O2 + NH3  (extracellular)
   Genes: AOC3 or AOC1 or AOC2
   Evidence: PMID 12072962, 15795708, 17006978, 6403048

45. S-Adenosyl-L-methionine:guanidinoacetate N-methyltransferase (MAR04583), EC 2.1.1.2
   creatine + H+ + SAH <=> guanidinoacetate + SAM  (cytosol)
   Genes: GAMT
   Evidence: PMID 11165387, 12969151, 13192118, 15465786, 8547310

46. MAR06932, EC 1.4.3.6, 1.4.3.21, 1.4.3.22
   H2O + O2 + spermine => H+ + H2O2 + NH3 + spermine monoaldehyde  (extracellular)
   Genes: AOC3 or AOC1 or AOC2
   Evidence: PMID 7040832, 10047787

47. MAR06935, EC 1.4.3.6, 1.4.3.21, 1.4.3.22
   H2O + O2 + spermine monoaldehyde => H+ + H2O2 + NH3 + spermine dialdehyde  (extracellular)
   Genes: AOC3 or AOC1 or AOC2
   Evidence: PMID 10047787, 7040832

48. MAR06942, EC 1.4.3.6, 1.4.3.21, 1.4.3.22
   H2O + O2 + spermidine => H+ + H2O2 + NH3 + spermidine monoaldehyde 1  (extracellular)
   Genes: AOC3 or AOC1 or AOC2
   Evidence: PMID 10047787, 7040832

49. MAR06948, EC 1.4.3.6, 1.4.3.21, 1.4.3.22
   H2O + O2 + spermidine monoaldehyde 1 => H+ + H2O2 + NH3 + spermidine dialdehyde  (extracellular)
   Genes: AOC3 or AOC1 or AOC2
   Evidence: PMID 7040832, 10047787

50. MAR06945, EC 1.4.3.6, 1.4.3.21, 1.4.3.22
   H2O + O2 + spermidine => H+ + H2O2 + NH3 + spermidine monoaldehyde 2  (extracellular)
   Genes: AOC3 or AOC1 or AOC2
   Evidence: PMID 7040832, 10047787

51. MAR06951, EC 1.4.3.6, 1.4.3.21, 1.4.3.22
   H2O + O2 + spermidine monoaldehyde 2 => H+ + H2O2 + NH3 + spermidine dialdehyde  (extracellular)
   Genes: AOC3 or AOC1 or AOC2
   Evidence: PMID 10047787, 7040832

52. MAR06955, EC 2.6.1.82
   1-pyrroline + H2O <=> 4-aminobutanal  (mitochondria)
   Evidence: PMID 7040832, 10047787

53. 4-Aminobutyraldehyde:NAD+ oxidoreductase (MAR04605), EC 1.2.1.3
   4-aminobutanal + H2O + NADP+ => 4-aminobutyrate + 2 H+ + NADPH  (mitochondria)
   Genes: ALDH7A1 or ALDH1B1 or ALDH3A2 or ALDH9A1 or ALDH2
   Evidence: PMID 10467734, 11790142, 4817964, 8155713, 8645224, 8786138

54. MAR06957
   CoA + H+ + N1,N12-diacetylspermine <=> acetyl-CoA + N1-acetylspermine  (peroxisome)

55. MAR06930, EC 2.3.1.57
   CoA + H+ + N1-acetylspermine <=> acetyl-CoA + spermine  (peroxisome)
   Genes: SAT2 or SAT1
   Evidence: PMID 10978316

56. MAR06939, EC 2.3.1.57
   CoA + H+ + N1-acetylspermidine <=> acetyl-CoA + spermidine  (peroxisome)
   Genes: SAT2 or SAT1
   Evidence: PMID 10978316

57. MAR06943, EC 1.4.3.6, 1.4.3.21, 1.4.3.22
   H2O + O2 + spermidine => H+ + H2O2 + NH3 + spermidine monoaldehyde 1  (peroxisome)
   Genes: AOC3 or AOC1 or AOC2
   Evidence: PMID 10047787, 7040832

58. MAR06949, EC 1.4.3.6, 1.4.3.21, 1.4.3.22
   H2O + O2 + spermidine monoaldehyde 1 => H+ + H2O2 + NH3 + spermidine dialdehyde  (peroxisome)
   Genes: AOC3 or AOC1 or AOC2
   Evidence: PMID 7040832, 10047787

59. MAR06946, EC 1.4.3.6, 1.4.3.21, 1.4.3.22
   H2O + O2 + spermidine => H+ + H2O2 + NH3 + spermidine monoaldehyde 2  (peroxisome)
   Genes: AOC3 or AOC1 or AOC2
   Evidence: PMID 7040832, 10047787

60. MAR06952, EC 1.4.3.6, 1.4.3.21, 1.4.3.22
   H2O + O2 + spermidine monoaldehyde 2 => H+ + H2O2 + NH3 + spermidine dialdehyde  (peroxisome)
   Genes: AOC3 or AOC1 or AOC2
   Evidence: PMID 10047787, 7040832

61. MAR06933, EC 1.4.3.6, 1.4.3.21, 1.4.3.22
   H2O + O2 + spermine => H+ + H2O2 + NH3 + spermine monoaldehyde  (peroxisome)
   Genes: AOC3 or AOC1 or AOC2
   Evidence: PMID 7040832, 10047787

62. MAR06936, EC 1.4.3.6, 1.4.3.21, 1.4.3.22
   H2O + O2 + spermine monoaldehyde => H+ + H2O2 + NH3 + spermine dialdehyde  (peroxisome)
   Genes: AOC3 or AOC1 or AOC2
   Evidence: PMID 10047787, 7040832

63. N1-acetylspermine:oxygen oxidoreductase (3-acetamidopropanal-forming) (MAR06959), EC 1.5.3.13, 1.5.3.16
   H2O + N1-acetylspermine + O2 => acetamidopropanal + H2O2 + spermidine  (peroxisome)
   Genes: SMOX or PAOX
   Evidence: PMID 11454677, 9359869, 9359869, 11454677, 11454677, 9359869, 11454677, 9359869, 11454677, 9359869, 11454677, 9359869, 9359869, 11454677, 11454677, 9359869, 9359869, 11454677, 11454677, 9359869

64. MAR06963, EC 1.5.3.13, 1.5.3.16
   H2O + N1,N12-diacetylspermine + O2 => acetamidopropanal + H2O2 + N1-acetylspermidine  (cytosol)
   Genes: SMOX or PAOX
   Evidence: PMID 11454677, 9359869, 9359869, 9359869, 11454677, 9359869, 11454677, 11454677, 9359869, 9359869, 11454677, 9359869, 11454677, 11454677, 9359869, 11454677, 9359869, 11454677, 9359869, 11454677

65. MAR06964, EC 1.5.3.13, 1.5.3.16
   H2O + N1,N12-diacetylspermine + O2 => acetamidopropanal + H2O2 + N1-acetylspermidine  (peroxisome)
   Genes: SMOX or PAOX
   Evidence: PMID 11454677, 9359869, 9359869, 9359869, 11454677, 9359869, 11454677, 11454677, 9359869, 9359869, 11454677, 9359869, 11454677, 11454677, 9359869, 11454677, 9359869, 11454677, 9359869, 11454677

66. N1-acetylspermidine:oxygen oxidoreductase (3-acetamidopropanal-forming) (MAR06962), EC 1.5.3.13, 1.5.3.16
   H2O + N1-acetylspermidine + O2 => acetamidopropanal + H2O2 + putrescine  (peroxisome)
   Genes: SMOX or PAOX
   Evidence: PMID 11454677, 9359869, 11454677, 9359869, 9359869, 11454677, 11454677, 9359869, 9359869, 11454677, 11454677, 9359869, 11454677, 9359869, 11454677, 9359869, 9359869, 11454677, 11454677, 9359869

67. MAR06966, EC 2.5.1.46
   1,3-diaminopropane + 1-pyrroline <=> dehydrospermidine  (cytosol)
   Genes: DHPS
   Evidence: PMID 9188485, 9188485, 9188485, 9188485

68. L-Arginine amidinohydrolase (MAR08426), EC 3.5.3.1
   arginine + H2O => ornithine + urea  (mitochondria)
   Genes: ARG2 or ARG1

69. MAR08427, EC 2.7.3.2
   ADP + creatine-phosphate + H+ <=> ATP + creatine  (mitochondria)
   Genes: CKM or CKB or CKMT1A or CKMT2

70. MAR08431
   creatine-phosphate => creatinine + Pi  (cytosol)

71. MAR08432, EC 1.5.8.3
   FAD + sarcosine + THF => 5,10-methylene-THF + FADH2 + glycine  (mitochondria)
   Genes: SARDH

72. D-Proline:oxygen oxidoreductase (MAR08608), EC 1.4.3.3
   D-proline + O2 => 1-pyrroline-2-carboxylate + H+ + H2O2  (cytosol)
   Genes: DAO

73. 2, 3-Diketo-5-Methylthio-1-Phosphopentane Degradation Reaction (MAR00251)
   2,3-diketo-5-methylthiopentyl-1-phosphate + H2O + O2 => 4-methylthio-2-oxobutanoic acid + formate + 2 H+ + Pi  (cytosol)
   Evidence: PMID 2543672

74. MAR08607
   4-methylthio-2-oxobutanoic acid + glutamine + 2 H+ => glutamate + methionine  (cytosol)

75. D-Proline Oxidase, Perixosomal (MAR00442), EC 1.4.3.3
   O2 + D-proline => H+ + H2O2 + 1-pyrroline-2-carboxylate  (peroxisome)
   Genes: DAO
   Evidence: PMID 16141519

76. N4-Acetylaminobutanal:NAD+ Oxidoreductase, Mitochondrial (MAR01523), EC 1.5.1.12
   H2O + NAD+ + N4-acetylaminobutanal => 2 H+ + NADH + 4-acetamidobutanoate  (mitochondria)
   Genes: ALDH2 or ALDH4A1 or ALDH1B1

77. L-Proline, 2-Oxoglutarate:Oxygen Oxidoreductase (4-Hydroxylating), Endoplasmatic Reticulum (MAR01649), EC 1.14.11.2
   O2 + AKG + proline => CO2 + succinate + trans-4-hydroxy-L-proline  (endoplasmic reticulum)
   Genes: P4HB and (P4HA1 or P4HA2)
   Evidence: PMID 12714038, 2543975, 3034602

78. L-Arginine, NADPH:Oxygen Oxidoreductase (Nitric-Oxide-Forming) (MAR02023), EC 1.14.13.39
   arginine + 2 NADPH + 2 O2 => citrulline + 2 H2O + 2 NADP+ + NO  (cytosol)
   Genes: NOS2 or NOS3 or NOS1
   Evidence: PMID 11125020, 7515853

79. L-Erythro-4-Hydroxyglutamate:2-Oxoglutarate Aminotransferase (MAR11399), EC 2.6.1.1
   AKG + L-erythro-4-hydroxyglutamate => glutamate + 4-hydroxy-2-oxoglutarate  (cytosol)
   Genes: GOT1
   Evidence: PMID 13948827

80. MAR03819, EC 1.5.1.12
   1-pyrroline-5-carboxylate + H+ + H2O <=> L-glutamate 5-semialdehyde  (cytosol)
   Genes: ALDH4A1

81. L-Proline:NADP+ 5-oxidoreductase (MAR03833), EC 1.5.1.2
   1-pyrroline-5-carboxylate + 2 H+ + NADPH => NADP+ + proline  (cytosol)
   Genes: PYCR3 or PYCR1 or LEFTY2 or PYCR2
   Evidence: PMID 12514185, 2722838, 3768405, 6250440

82. L-Proline,2-oxoglutarate:oxygen oxidoreductase (4-hydroxylating) (MAR04776), EC 1.14.11.2
   AKG + O2 + proline => CO2 + succinate + trans-4-hydroxy-L-proline  (cytosol)
   Genes: P4HA3 or P4HA2 or P4HA1

83. trans-4-Hydroxy-L-proline:NAD+ 5-oxidoreductase (MAR04778), EC 1.5.1.2
   NAD+ + trans-4-hydroxy-L-proline => 2 H+ + L-1-pyrroline-3-hydroxy-5-carboxylate + NADH  (cytosol)
   Genes: PYCR3 or PYCR1 or LEFTY2 or PYCR2
   Evidence: PMID 12514185, 3768405, 6250440, 675382

84. trans-4-Hydroxy-L-proline:NADP+ 5-oxidoreductase (MAR04780), EC 1.5.1.2
   NADP+ + trans-4-hydroxy-L-proline => 2 H+ + L-1-pyrroline-3-hydroxy-5-carboxylate + NADPH  (cytosol)
   Genes: PYCR3 or PYCR1 or LEFTY2 or PYCR2
   Evidence: PMID 12514185, 3768405, 6250440, 675382

85. L-proline:(acceptor) oxidoreductase (MAR08610), EC 1.5.99.8
   FAD + proline => 1-pyrroline-5-carboxylate + FADH2 + H+  (cytosol)
   Genes: PRODH2

86. L-Proline:NAD+ 5-oxidoreductase (MAR03835), EC 1.5.1.2
   1-pyrroline-5-carboxylate + 2 H+ + NADH => NAD+ + proline  (cytosol)
   Genes: PYCR3 or PYCR1 or LEFTY2 or PYCR2
   Evidence: PMID 12376638, 12514185, 16730026, 3768405, 6250440, 9003320

87. L-Proline:NAD+ 5-oxidoreductase (MAR03837), EC 1.5.1.2
   1-pyrroline-5-carboxylate + 2 H+ + NADH => NAD+ + proline  (mitochondria)
   Genes: PYCR3 or PYCR1 or LEFTY2 or PYCR2

88. MAR03838, EC 1.5.99.8
   1-pyrroline-5-carboxylate + H+ + ubiquinol <=> proline + ubiquinone  (mitochondria)
   Genes: PRODH or PRODH2
   Evidence: PMID 18506409

89. L-Proline,2-oxoglutarate:oxygen oxidoreductase (4-hydroxylating) (MAR04777), EC 1.14.11.2
   AKG + O2 + proline => CO2 + succinate + trans-4-hydroxy-L-proline  (mitochondria)
   Genes: P4HA3 or P4HA2 or P4HA1

90. trans-4-Hydroxy-L-proline:NAD+ 5-oxidoreductase (MAR04779), EC 1.5.1.2
   NAD+ + trans-4-hydroxy-L-proline => 2 H+ + L-1-pyrroline-3-hydroxy-5-carboxylate + NADH  (mitochondria)
   Genes: PYCR3 or PYCR1 or LEFTY2 or PYCR2
   Evidence: PMID 12514185, 3768405, 6250440, 675382

91. L-1-pyrroline-3-hydroxy-5-carboxylate:NAD+ oxidoreductase (MAR04784), EC 1.5.1.12
   2 H2O + L-1-pyrroline-3-hydroxy-5-carboxylate + NAD+ => H+ + L-erythro-4-hydroxyglutamate + NADH  (mitochondria)
   Genes: ALDH4A1
   Evidence: PMID 1286669, 15535970, 2211729

92. L-erythro-4-hydroxyglutamate:2-oxoglutarate aminotransferase (MAR04786), EC 2.6.1.1, 2.6.1.23
   AKG + L-erythro-4-hydroxyglutamate => 4-hydroxy-2-oxoglutarate + glutamate  (mitochondria)
   Genes: GOT1 or GOT2

93. 4-hydroxy-2-oxoglutarate glyoxylate-lyase (pyruvate-forming) (MAR04787), EC 4.1.3.16
   4-hydroxy-2-oxoglutarate => glyoxalate + pyruvate  (mitochondria)
   Genes: HOGA1

94. L-erythro-4-Hydroxyglutamate:NAD+ oxidoreductase (MAR08097), EC 1.5.1.12
   2 H+ + L-erythro-4-hydroxyglutamate + NADH <=> H2O + L-4-hydroxyglutamate semialdehyde + NAD+  (mitochondria)
   Genes: ALDH4A1

95. MAR08096, EC 1.5.1.12
   H+ + H2O + L-1-pyrroline-3-hydroxy-5-carboxylate <=> L-4-hydroxyglutamate semialdehyde  (mitochondria)
   Genes: ALDH4A1

96. D-aspartate:2-oxoglutarate aminotransferase (MAR08098), EC 2.6.1.21
   L-erythro-4-hydroxyglutamate + OAA => 4-hydroxy-2-oxoglutarate + aspartate  (mitochondria)
   Genes: GOT2

97. L-1-pyrroline-3-hydroxy-5-carboxylate:NADP+ oxidoreductase (MAR04785), EC 1.5.1.12
   2 H2O + L-1-pyrroline-3-hydroxy-5-carboxylate + NADP+ => H+ + L-erythro-4-hydroxyglutamate + NADPH  (mitochondria)
   Genes: ALDH4A1
   Evidence: PMID 1286669, 2211729

98. trans-4-Hydroxy-L-proline:NADP+ 5-oxidoreductase (MAR04781), EC 1.5.1.2
   NADP+ + trans-4-hydroxy-L-proline => 2 H+ + L-1-pyrroline-3-hydroxy-5-carboxylate + NADPH  (mitochondria)
   Genes: PYCR3 or PYCR1 or LEFTY2 or PYCR2
   Evidence: PMID 12514185, 3768405, 6250440, 675382

99. L-proline:(acceptor) oxidoreductase (MAR08611), EC 1.5.99.8
   FAD + proline => 1-pyrroline-5-carboxylate + FADH2 + H+  (mitochondria)
   Genes: PRODH or PRODH2

100. L-Proline:NADP+ 5-oxidoreductase (MAR08609), EC 1.5.1.2
   1-pyrroline-5-carboxylate + 2 H+ + NADPH => NADP+ + proline  (mitochondria)
   Genes: PYCR3 or PYCR1 or LEFTY2 or PYCR2